Xylene degradation in Mycobacterium bohemicum
Subsystem of 56425.4 (emmamglass/ProbioticsAndWomensHealth), a genome-scale metabolic model of Mycobacterium bohemicum. It holds 9 reactions and 8 genes.
The model file names no subsystems; reactions are grouped by the subsystem or pathway that their identifiers have in BiGG, VMH, KEGG or MetaCyc, so a group may be only a fragment of its pathway.
The model names genes by KEGG entries, such as phs:C2L64_45055. These are probably homologs, not this organism's own genes.

1. rxn03603, EC 1.14.12.-
   Toluate + NADPH + O2 + H+ -> 4-Methylcyclohexa-3,5-diene-1,2-cis-diol-1-carboxylic acid + NADP  (cytosol)
   Genes: phs:C2L64_45055 or pter:C2L65_38220 or bge:BC1002_5951

2. rxn03728, EC 1.14.12.-
   o-Toluate + NADH + O2 + H+ -> 1,2-Dihydroxy-6-methylcyclohexa-3,5-dienecarboxylate + NAD  (cytosol)
   Genes: phs:C2L64_45055 or pter:C2L65_38220 or bge:BC1002_5951

3. benzoate 1,2-dioxygenase, EC 1.14.12.-
   NADH + O2 + H+ + Toluate -> 4-Methylcyclohexa-3,5-diene-1,2-cis-diol-1-carboxylic acid + NAD  (cytosol)
   Genes: phs:C2L64_45055 or pter:C2L65_38220 or bge:BC1002_5951

4. benzoate 1,2-dioxygenase, EC 1.14.12.-
   m-toluate + NADH + O2 + H+ -> 1,2-Dihydroxy-3-methylcyclohexa-3,5-dienecarboxylate + NAD  (cytosol)
   Genes: phs:C2L64_45055 or pter:C2L65_38220 or bge:BC1002_5951

5. rxn03562, EC 1.13.11.-
   2,3-Dihydroxy-p-cumate + O2 -> 2-Hydroxy-3-carboxy-6-oxo-7-methylocta-2,4-dienoate + H+  (cytosol)
   Genes: sphb:EP837_03056

6. 4-Methylcatechol:oxygen 2,3-oxidoreductase(decyclizing), EC 1.13.11.2
   O2 + 4-Methylcatechol -> 2-Hydroxy-5-methyl-cis,cis-muconic semialdehyde + H+  (cytosol)
   Genes: fam:OYT1_ch0909

7. 2-Hydroxy-5-Methyl-Cis,Cis-Muconic Semialdehyde:Nad+ 6-Oxidoreductase, EC 1.2.1.32
   2-Hydroxy-5-methyl-cis,cis-muconic semialdehyde + H2O + NAD <-> 2-Hydroxy-5-methyl-cis,cis-muconate + NADH + 2 H+  (cytosol)
   Genes: lug:FPZ22_13395

8. 2-Hydroxy-5-methyl-cis,cis-muconic-semialdehyde formylhydrolase, EC 3.7.1.9
   H2O + 2-Hydroxy-5-methyl-cis,cis-muconic semialdehyde -> 2-Hydroxy-cis-hex-2,4-dienoate + Formate + H+  (cytosol)
   Genes: mid:MIP_01280 or acom:CEW83_03630

9. 3-Methylcatechol:oxygen 2,3-oxidoreductase(decyclizing), EC 1.13.11.2
   O2 + 3-Methylcatechol -> 2-Hydroxy-6-oxo-hept-2,4-dienoate + H+  (cytosol)
   Genes: fam:OYT1_ch0909